Methylglyoxal Metabolism in an organism or community that the file does not name
Subsystem of GCF_016458805.1 (allons42/eBiota), a genome-scale metabolic model of an organism or community that the file does not name. It holds 5 reactions and 10 genes.
The model file names no subsystems; reactions are grouped by the subsystem or pathway that their identifiers have in BiGG, VMH, KEGG or MetaCyc, so a group may be only a fragment of its pathway.

reaction | equation | compartment | EC | gene rule | PMID
LCARR: Lacaldehyde reductase (R-propane-1,2-diol forming) | H+ + D-Lactaldehyde + NADH ⇌ (R)-Propane-1,2-diol + NAD+ | cytosol | 1.1.1.77 | WP_175796612.1 | -
MGSA: Methylglyoxal synthase | Dihydroxyacetone phosphate → Methylglyoxal + Phosphate | cytosol | 4.2.3.3 | WP_124827600.1 (can also be spontaneous) | -
ALR2: Aldose reductase (methylglyoxal) | H+ + Methylglyoxal + NADPH → Acetol + NADP+ | cytosol | 1.1.1.- | WP_124826623.1 or WP_124827378.1 or WP_124828162.1 or WP_124830056.1 or WP_124831025.1 | -
LGTHL: Lactoylglutathione lyase | Reduced glutathione + Methylglyoxal → (R)-S-Lactoylglutathione | cytosol | 4.4.1.5 | WP_124828970.1 | -
GLYOX: Hydroxyacylglutathione hydrolase | H2O + (R)-S-Lactoylglutathione → Reduced glutathione + H+ + D-Lactate | cytosol | 3.1.2.6 | WP_124826665.1 or WP_124829580.1 | -